Glycolysis / Gluconeogenesis in an organism or community that the file does not name
Subsystem of bin50.mdl (vicru93/Community-scale-metabolic-modelling-in-AD), a genome-scale metabolic model of an organism or community that the file does not name. It holds 14 reactions and 37 genes.
The model file names no subsystems; reactions are grouped by the subsystem or pathway that their identifiers have in BiGG, VMH, KEGG or MetaCyc, so a group may be only a fragment of its pathway.

reaction | equation | compartment | EC | gene rule | PMID
2-Phospho-D-glycerate 2,3-phosphomutase | 2-Phospho-D-glycerate <=> 3-Phosphoglycerate | cytosol | 5.4.2.11, 5.4.2.1, 5.4.2.12 | bin50_SPAdes_re-assembly_contigs.fa_assembly.RAST.CDS.529_mRNA and bin50_SPAdes_re-assembly_contigs.fa_assembly.RAST.CDS.529 | -
ATP:3-phospho-D-glycerate 1-phosphotransferase | ATP + 3-Phosphoglycerate <=> ADP + 1,3-Bisphospho-D-glycerate | cytosol | 2.7.2.3 | bin50_SPAdes_re-assembly_contigs.fa_assembly.RAST.CDS.210_mRNA and bin50_SPAdes_re-assembly_contigs.fa_assembly.RAST.CDS.210 | -
D-Glyceraldehyde-3-phosphate:NAD+ oxidoreductase(phosphorylating) | NAD + Phosphate + Glyceraldehyde3-phosphate <=> NADH + H+ + 1,3-Bisphospho-D-glycerate | cytosol | 1.2.1.12, 1.2.1.59 | bin50_SPAdes_re-assembly_contigs.fa_assembly.RAST.CDS.242_mRNA and bin50_SPAdes_re-assembly_contigs.fa_assembly.RAST.CDS.242 | -
3-Phospho-D-glyceroyl phosphate phosphohydrolase | H2O + 1,3-Bisphospho-D-glycerate => Phosphate + H+ + 3-Phosphoglycerate | cytosol | 3.6.1.7 | bin50_SPAdes_re-assembly_contigs.fa_assembly.RAST.CDS.1284 | -
D-Glyceraldehyde-3-phosphate:NADP+ oxidoreductase(phosphorylating) | NADPH + H+ + 1,3-Bisphospho-D-glycerate => NADP + Phosphate + Glyceraldehyde3-phosphate | cytosol | 1.2.1.13, 1.2.1.59 | bin50_SPAdes_re-assembly_contigs.fa_assembly.RAST.CDS.242_mRNA and bin50_SPAdes_re-assembly_contigs.fa_assembly.RAST.CDS.242 | -
D-glyceraldehyde-3-phosphate aldose-ketose-isomerase | Glyceraldehyde3-phosphate <=> Glycerone-phosphate | cytosol | 5.3.1.1 | bin50_SPAdes_re-assembly_contigs.fa_assembly.RAST.CDS.211 and bin50_SPAdes_re-assembly_contigs.fa_assembly.RAST.CDS.211_mRNA | -
pyruvate:thiamin diphosphate acetaldehydetransferase (decarboxylating) | Pyruvate + TPP + H+ => CO2 + 2-Hydroxyethyl-ThPP | cytosol | 2.2.1.6, 4.1.1.1, 1.2.4.1 | (bin50_SPAdes_re-assembly_contigs.fa_assembly.RAST.CDS.86 and bin50_SPAdes_re-assembly_contigs.fa_assembly.RAST.CDS.86_mRNA) or (bin50_SPAdes_re-assembly_contigs.fa_assembly.RAST.CDS.541 and bin50_SPAdes_re-assembly_contigs.fa_assembly.RAST.CDS.85 and bin50_SPAdes_re-assembly_contigs.fa_assembly.RAST.CDS.85_mRNA and bin50_SPAdes_re-assembly_contigs.fa_assembly.RAST.CDS.541_mRNA) | -
2-phospho-D-glycerate hydro-lyase (phosphoenolpyruvate-forming) | 2-Phospho-D-glycerate <=> H2O + Phosphoenolpyruvate | cytosol | 4.2.1.11 | bin50_SPAdes_re-assembly_contigs.fa_assembly.RAST.CDS.904 and bin50_SPAdes_re-assembly_contigs.fa_assembly.RAST.CDS.904_mRNA | -
alpha-D-Glucose 1-phosphate 1,6-phosphomutase | Glucose-1-phosphate <=> D-glucose-6-phosphate | cytosol | 5.4.2.2, 5.4.2.5 | bin50_SPAdes_re-assembly_contigs.fa_assembly.RAST.CDS.521 | -
pyruvate:ferredoxin 2-oxidoreductase (CoA-acetylating) | CoA + Pyruvate + 2 Oxidizedferredoxin => CO2 + Acetyl-CoA + H+ + 2 Reducedferredoxin | cytosol | 1.2.7.-, 1.2.7.1 | (bin50_SPAdes_re-assembly_contigs.fa_assembly.RAST.CDS.285 and bin50_SPAdes_re-assembly_contigs.fa_assembly.RAST.CDS.284 and bin50_SPAdes_re-assembly_contigs.fa_assembly.RAST.CDS.287 and bin50_SPAdes_re-assembly_contigs.fa_assembly.RAST.CDS.286 and bin50_SPAdes_re-assembly_contigs.fa_assembly.RAST.CDS.286_mRNA and bin50_SPAdes_re-assembly_contigs.fa_assembly.RAST.CDS.284_mRNA and bin50_SPAdes_re-assembly_contigs.fa_assembly.RAST.CDS.285_mRNA and bin50_SPAdes_re-assembly_contigs.fa_assembly.RAST.CDS.287_mRNA) or (bin50_SPAdes_re-assembly_contigs.fa_assembly.RAST.CDS.832 and bin50_SPAdes_re-assembly_contigs.fa_assembly.RAST.CDS.215) or (bin50_SPAdes_re-assembly_contigs.fa_assembly.RAST.CDS.216 and bin50_SPAdes_re-assembly_contigs.fa_assembly.RAST.CDS.832) or (bin50_SPAdes_re-assembly_contigs.fa_assembly.RAST.CDS.833 and bin50_SPAdes_re-assembly_contigs.fa_assembly.RAST.CDS.217) | -
Acetate:CoA ligase (ADP-forming) | ADP + Phosphate + Acetyl-CoA => ATP + CoA + Acetate | cytosol | 6.2.1.13 | bin50_SPAdes_re-assembly_contigs.fa_assembly.RAST.CDS.197_mRNA and bin50_SPAdes_re-assembly_contigs.fa_assembly.RAST.CDS.197 | -
Acetate:CoA ligase (AMP-forming) | ATP + CoA + Acetate => PPi + AMP + Acetyl-CoA + H+ | cytosol | 6.2.1.1 | bin50_SPAdes_re-assembly_contigs.fa_assembly.RAST.CDS.837 and bin50_SPAdes_re-assembly_contigs.fa_assembly.RAST.CDS.835 and bin50_SPAdes_re-assembly_contigs.fa_assembly.RAST.CDS.835_mRNA and bin50_SPAdes_re-assembly_contigs.fa_assembly.RAST.CDS.837_mRNA | -
phosphoglucose mutase | Glucose-1-phosphate <=> 6-O-phosphonato-alpha-D-glucopyranose | cytosol | 5.4.2.2 | bin50_SPAdes_re-assembly_contigs.fa_assembly.RAST.CDS.521 | -
D-glucose-6-phosphate aldose-ketose-isomerase | D-fructose-6-phosphate => D-glucose-6-phosphate | cytosol | 5.3.1.9 | - | -